Pathway: Sesquiterpenoid and triterpenoid biosynthesis - Burkholderia thailandensis E444
KEGG pathway btj00909
Organism: Burkholderia thailandensis E444 (Prokaryotes > Bacteria > Betaproteobacteria > Burkholderia)
The steps and any description are KEGG's general ones. This genome's genes are matched to them by orthology.
Class: Metabolism > Metabolism of terpenoids and polyketides

Reactions:
* trans,trans-Farnesyl diphosphate => Presqualene diphosphate. 2 trans,trans-Farnesyl diphosphate <=> Diphosphate + Presqualene diphosphate (R00702, EC 2.5.1.21). Catalysed by farnesyl-diphosphate farnesyltransferase: BTJ_4096.
* Presqualene diphosphate => Squalene. Presqualene diphosphate + NADPH + H+ <=> Diphosphate + Squalene + NADP+ (R02872, EC 2.5.1.21). Catalysed by farnesyl-diphosphate farnesyltransferase: BTJ_4096.
* Squalene <=> Diploptene (R07322, EC 5.4.99.17). Catalysed by squalene-hopene/tetraprenyl-beta-curcumene cyclase: shc (BTJ_4306).
* Squalene => Diplopterol. Squalene + H2O <=> Diplopterol (R07323, EC 4.2.1.129). Catalysed by squalene-hopene/tetraprenyl-beta-curcumene cyclase: shc.
